For modelling purposes in Saccharomyces cerevisiae
Subsystem of Lahtvee2016 - Automatically generated model for S. cerevisiae - ref1 (BioModels MODEL1511100018), a genome-scale metabolic model of Saccharomyces cerevisiae. It holds 10 reactions.

reaction | equation | compartment | EC | gene rule | PMID
total1: Farnesene synthase | 2-trans,6-trans-farnesyl diphosphate -> diphosphate + beta-farnesene | cytosol | - | - | -
total3: 3-hydroxy-3-methylglutaryl-coenzyme A reductase 1 | 2 NADH + (S)-3-hydroxy-3-methylglutaryl-CoA -> 2 NAD(+) + coenzyme A + (R)-mevalonate | cytosol | 1.1.1.34 | - | -
total2: Acetaldehyde dehydrogenase (acetylating) | NAD(+) + coenzyme A + acetaldehyde -> NADH + acetyl-CoA | cytosol | - | - | -
total4: phosphotransacetylase | coenzyme A + acetyl phosphate <-> acetyl-CoA + phosphate | cytosol | - | - | -
FS_NADH: Farnesene synthesis (NADH) | 9 ATP + 6 NADH + 9 acetyl-CoA + 3 H2O -> 9 ADP + 6 NAD(+) + 9 coenzyme A + 3 CO2 + 3 phosphate + 3 diphosphate + beta-farnesene | cytosol | - | - | -
FS_NADPH: Farnesene synthesis (NADPH) | 9 ATP + 6 NADPH + 9 acetyl-CoA + 3 H2O -> 9 ADP + 6 NADP(+) + 9 coenzyme A + 3 CO2 + 3 phosphate + 3 diphosphate + beta-farnesene | cytosol | - | - | -
r0035: phosphoketolase | D-xylulose 5-phosphate + phosphate -> D-glyceraldehyde 3-phosphate + H2O + acetyl phosphate | cytosol | - | - | -
total5: diphosphate-fructose-6-phosphate 1-phosphotransferase | beta-D-fructofuranose 6-phosphate + diphosphate -> beta-D-fructofuranose 1,6-bisphosphate + phosphate | cytosol | - | - | -
total6: Second phosphoketolase | beta-D-fructofuranose 6-phosphate + phosphate -> D-erythrose 4-phosphate + H2O + acetyl phosphate | cytosol | - | - | -
Boundary reactions, cytosol, leaves the system: beta-farnesene.